One subsystem of Path2Models BMID000000142179, a genome-scale metabolic model of Propionibacterium acidipropionici (strain ATCC 4875 / DSM 20272 / JCM 6432 / NBRC 12425 / NCIMB 8070): 11 reactions and 17 genes.
The model assigns no subsystems; reactions are grouped by the KEGG pathway of their KEGG reaction, so a group may be only a fragment of its pathway. Arrows are two-way because the pipeline did not curate directions.

1. sn-Glycero-3-phosphoethanolamine glycerophosphohydrolase, EC 3.1.4.2, 3.1.4.46
   H2O + sn-glycero-3-phosphoethanolamine zwitterion <-> H(+) + ethanolamine + sn-glycerol 3-phosphate(2-)  (intracellular)
   Genes: PACID_03140 or PACID_30750

2. ethanolamine ammonia-lyase (acetaldehyde-forming), EC 4.3.1.7
   NH4(+) + acetaldehyde <-> ethanolamine  (intracellular)
   Genes: PACID_26240 or PACID_26250

3. sn-Glycerol-3-phosphate:NAD+ 2-oxidoreductase, EC 1.1.1.261, 1.1.1.8, 1.1.1.94
   H(+) + NADH(2-) + glycerone phosphate <-> sn-glycerol 3-phosphate(2-) + NAD(+)  (intracellular)
   Genes: PACID_00970 or PACID_08150

4. sn-Glycerol-3-phosphate:NADP+ 2-oxidoreductase, EC 1.1.1.261, 1.1.1.94
   H(+) + NADPH + glycerone phosphate <-> NADP(+) + sn-glycerol 3-phosphate(2-)  (intracellular)
   Genes: PACID_00970 or PACID_08150

5. sn-Glycerol-3-phosphate:(acceptor) 2-oxidoreductase, EC 1.1.5.3, 1.1.99.5
   H(+) + sn-glycerol 3-phosphate(2-) + FAD <-> H(+) + FADH2 + glycerone phosphate  (intracellular)
   Genes: PACID_27900 or PACID_32690 or PACID_32700 or PACID_32710

6. sn-Glycero-3-phosphocholine glycerophosphohydrolase, EC 3.1.4.2, 3.1.4.46
   H2O + L-alpha-glycerophosphocholine <-> H(+) + sn-glycerol 3-phosphate(2-) + choline  (intracellular)
   Genes: PACID_03140 or PACID_30750

7. CDP-diacylglycerol:sn-glycerol-3-phosphate 3-phosphatidyltransferase, EC 2.7.8.5
   H(+) + CMP + 3-(3-sn-phosphatidyl)-sn-glycerol 1-phosphate <-> a CDP-diacylglycerol + sn-glycerol 3-phosphate(2-)  (intracellular)
   Genes: PACID_15200 or PACID_16540 or PACID_16570

8. CTP:phosphatidate cytidyltransferase, EC 2.7.7.41
   H(+) + diphosphate(3-) + a CDP-diacylglycerol <-> H(+) + a 1,2-diacylglycerol-3-phosphate + CTP(3-)  (intracellular)
   Genes: PACID_22030

9. acyl-CoA:1-acyl-sn-glycerol-3-phosphate 2-O-acyltransferase, EC 2.3.1.51
   a 1,2-diacylglycerol-3-phosphate + CoA <-> 1-acyl-sn-glycerol 3-phosphate + acyl-CoA  (intracellular)
   Genes: PACID_12420 or PACID_32440

10. CDP-diacylglycerol:phosphatidylglycerol 3-phosphatidyltransferase, EC 2.7.8.-, 2.7.8.5
   H(+) + CMP + a cardiolipin <-> a CDP-diacylglycerol + sn-glycerol 3-phosphate(2-)  (intracellular)
   Genes: PACID_24790

11. R07390, EC 2.7.8.-
   alditol + a cardiolipin <-> 2 sn-glycerol 3-phosphate(2-)  (intracellular)
   Genes: PACID_24790

Subsystem: Glycerophospholipid metabolism